Sulfadiazine-degrading microbial community (Dengtongchu/Community_gsmm): Tryptophan metabolism
Organism: an organism or community that the file does not name
6 reactions and 9 genes.
The model file names no subsystems; reactions are grouped by the subsystem or pathway that their identifiers have in BiGG, VMH, KEGG or MetaCyc, so a group may be only a fragment of its pathway.

1. L-Tryptophan decarboxy-lyase (LTDCL_Leucobacter_sp__isolate_H4), EC 4.1.1.28
   H+ + L-Tryptophan => CO2 + Tryptamine cytosol  (cytosol)

2. Tryptamine:oxygen oxidoreductase(deaminating)(flavin-containing) (TRYPTAOX_Leucobacter_sp__isolate_H4), EC 1.4.3.21, 1.4.3.22, 1.4.3.4, 1.4.3.5, 1.4.3.6, 1.5.3.17
   H2O + O2 + Tryptamine cytosol => Hydrogen peroxide + Indole 3 acetaldehyde + Ammonium  (cytosol)
   Genes: G_XPP26152_1 [XPP26152_1_Leucobacter_sp__isolate_H4]

3. Aldehyde dehydrogenase (indole-3-acetaldehyde, NAD) (ALDD20x_Leucobacter_sp__isolate_H4), EC 1.2.1.3
   H2O + Indole 3 acetaldehyde + NAD+ => 2 H+ + Indole 3 acetate + NADH  (cytosol)
   Genes: G_XPP26215_1 [XPP26215_1_Leucobacter_sp__isolate_H4] or G_XPP26381_1 [XPP26381_1_Leucobacter_sp__isolate_H4] or G_XPP27534_1 [XPP27534_1_Leucobacter_sp__isolate_H4] or G_XPP27807_1 [XPP27807_1_Leucobacter_sp__isolate_H4]

4. L-Tryptophan decarboxy-lyase (LTDCL_Nocardioides_sp__T5), EC 4.1.1.28
   H+ + L-Tryptophan => CO2 + Tryptamine cytosol  (cytosol)
   Genes: G_XPB92646_1 [XPB92646_1_Nocardioides_sp__T5]

5. Tryptamine:oxygen oxidoreductase(deaminating)(flavin-containing) (TRYPTAOX_Nocardioides_sp__T5), EC 1.4.3.21, 1.4.3.22, 1.4.3.4, 1.4.3.5, 1.4.3.6, 1.5.3.17
   H2O + O2 + Tryptamine cytosol => Hydrogen peroxide + Indole 3 acetaldehyde + Ammonium  (cytosol)
   Genes: G_XPB95400_1 [XPB95400_1_Nocardioides_sp__T5]

6. Aldehyde dehydrogenase (indole-3-acetaldehyde, NAD) (ALDD20x_Nocardioides_sp__T5), EC 1.2.1.3
   H2O + Indole 3 acetaldehyde + NAD+ => 2 H+ + Indole 3 acetate + NADH  (cytosol)
   Genes: G_XPB94449_1 [XPB94449_1_Nocardioides_sp__T5] or G_XPB95484_1 [XPB95484_1_Nocardioides_sp__T5]